Path2Models BMID000000141441: Valine, leucine and isoleucine degradation
Organism: Lactobacillus plantarum (strain ST-III)
11 reactions and 6 genes.
The model assigns no subsystems; reactions are grouped by the KEGG pathway of their KEGG reaction, so a group may be only a fragment of its pathway. Arrows are two-way because the pipeline did not curate directions.

1. acetyl-CoA:acetoacetyl-CoA C-acetyltransferase (thioester-hydrolysing, carboxymethyl-forming) (MNXR2982_i), EC 2.3.3.10, 4.1.3.5
   H(+) + CoA + (3S)-3-hydroxy-3-methylglutaryl-CoA(5-) <=> acetoacetyl-CoA(4-) + H2O + acetyl-CoA(4-)  (intracellular)
   Genes: LPST_C1654

2. L-Isoleucine:oxygen oxidoreductase (deaminating) (MNXR5949_i), EC 1.4.3.2
   H2O + L-isoleucine zwitterion + dioxygen <=> NH4(+) + hydrogen peroxide + (S)-3-methyl-2-oxovalerate  (intracellular)
   Genes: LPST_C1985

3. L-Isoleucine:2-oxoglutarate aminotransferase (MNXR31743_i), EC 2.6.1.42, 2.6.1.67
   2-oxoglutarate + L-isoleucine zwitterion <=> (S)-3-methyl-2-oxovalerate + L-glutamate  (intracellular)
   Genes: LPST_C1985

4. R07603 (MNXR60447_i), EC 1.2.4.4
   2 H(+) + (S)-3-methyl-2-oxovalerate + Thiamine diphosphate <=> CO(2) + 2-Methyl-1-hydroxybutyl-TPP  (intracellular)
   Genes: LPST_C1775

5. R07604 (MNXR60448_i), EC 1.2.4.4
   H(+) + [Dihydrolipoyllysine-residue (2-methylpropanoyl)transferase] S-(2-methylbutanoyl)dihydrolipoyllysine + Thiamine diphosphate <=> 2-Methyl-1-hydroxybutyl-TPP + Enzyme N6-(lipoyl)lysine  (intracellular)
   Genes: LPST_C1775

6. enzyme N6-(dihydrolipoyl)lysine:NAD+ oxidoreductase (MNXR60456_i), EC 1.8.1.4
   H(+) + NADH(2-) + Enzyme N6-(lipoyl)lysine <=> dihydrolipoylprotein + NAD(+)  (intracellular)
   Genes: LPST_C1775 or LPST_C1776 or LPST_C1777 or LPST_C1778

7. (S)-2-methylbutanoyl-CoA:enzyme N6-(dihydrolipoyl)lysine S-(2-methylbutanoyl)transferase (MNXR59455_i), EC 2.3.1.168
   dihydrolipoylprotein + 2-methylbutanoyl-CoA <=> CoA + [Dihydrolipoyllysine-residue (2-methylpropanoyl)transferase] S-(2-methylbutanoyl)dihydrolipoyllysine  (intracellular)
   Genes: LPST_C1775

8. L-leucine:NAD+ oxidoreductase (deaminating) (MNXR5732_i), EC 1.4.1.9
   H(+) + NADH(2-) + NH4(+) + 4-methyl-2-oxopentanoate <=> L-leucine zwitterion + H2O + NAD(+)  (intracellular)
   Genes: LPST_C1985

9. L-Leucine:2-oxoglutarate aminotransferase (MNXR31792_i), EC 2.6.1.42, 2.6.1.6, 2.6.1.67
   4-methyl-2-oxopentanoate + L-glutamate <=> L-leucine zwitterion + 2-oxoglutarate  (intracellular)
   Genes: LPST_C1985

10. L-Valine:2-oxoglutarate aminotransferase (MNXR32586_i), EC 2.6.1.42, 2.6.1.6
   3-methyl-2-oxobutanoate + L-glutamate <=> L-valine zwitterion + 2-oxoglutarate  (intracellular)
   Genes: LPST_C1985

11. L-Valine:NAD+ oxidoreductase(deaminating) (MNXR14818_i), EC 1.4.1.23, 1.4.1.9
   H(+) + NADH(2-) + NH4(+) + 3-methyl-2-oxobutanoate <=> L-valine zwitterion + H2O + NAD(+)  (intracellular)
   Genes: LPST_C1985